Sulfur relay system - Rhodococcus sp. AH-ZY2
KEGG pathway rhoy04122
Organism: Rhodococcus sp. AH-ZY2 (Prokaryotes > Bacteria > Actinomycetota > Rhodococcus)
Projected from a reference pathway through KEGG orthologs, so not all of it need apply to this organism.
Class: Genetic Information Processing > Folding, sorting and degradation

[Interactions and regulation (reference wiring, genes placed by orthology)]
QNA09_04950 [iscS]/QNA09_14110 [iscS] activates QNA09_03335 [TST]/QNA09_07495 [TST]/QNA09_14965 [TST].
QNA09_14295 [moaD] binds moeZ.
QNA09_14295 [moaD] activates QNA09_14315 [MOCS2B].
QNA09_04950 [iscS]/QNA09_14110 [iscS] activates moeZ.

[Genes]
QNA09_04950: aminotransferase class V-fold PLP-dependent enzyme [K04487; EC 2.8.1.7]
QNA09_14110: cysteine desulfurase family protein [K04487; EC 2.8.1.7]
QNA09_03335: sulfurtransferase [K01011; EC 2.8.1.1, 2.8.1.2]
QNA09_07495: sulfurtransferase [K01011; EC 2.8.1.1, 2.8.1.2]
QNA09_14965: sulfurtransferase [K01011; EC 2.8.1.1, 2.8.1.2]
mnmA (QNA09_14105): (GenBank) tRNA 2-thiouridine(34) synthase MnmA [K00566; EC 2.8.1.13]
QNA09_14315: molybdenum cofactor biosynthesis protein MoaE [K03635; EC 2.8.1.12]
moaA (QNA09_14300): (GenBank) GTP 3',8-cyclase MoaA [K03639; EC 4.1.99.22]
QNA09_14295: MoaD/ThiS family protein [K03636]
moeZ (QNA09_14645): (GenBank) adenylyltransferase/sulfurtransferase MoeZ [K21147; EC 2.7.7.80, 2.7.7.-, 2.8.1.11, 2.8.1.-]
moaCB (QNA09_14310): (GenBank) bifunctional molybdenum cofactor biosynthesis protein MoaC/MoaB [K03637; EC 4.6.1.17]
thiS (QNA09_17730): (GenBank) sulfur carrier protein ThiS [K03154]
